KBase model GCF_000972245.3: Valine, leucine and isoleucine biosynthesis
Organism: Priestia filamentosa
9 reactions and 9 genes.
The model file names no subsystems; reactions are grouped by the subsystem or pathway that their identifiers have in BiGG, VMH, KEGG or MetaCyc, so a group may be only a fragment of its pathway.

- H2O + Acetyl-CoA + 3-Methyl-2-oxobutanoate -> CoA + H+ + 2-Isopropylmalate in the cytosol. acetyl-CoA:3-methyl-2-oxobutanoate C-acetyltransferase (thioester-hydrolysing, carboxymethyl-forming) (EC 2.3.3.13, 4.1.3.12), encoded by BEH_RS20725. KEGG R01213.
- 2-Isopropylmalate <-> H2O + 2-Isopropylmaleate in the cytosol. 2-Isopropylmalate hydro-lyase (EC 4.2.1.33), encoded by BEH_RS20710 or BEH_RS20715 or (BEH_RS20715 and BEH_RS20710). KEGG R03968.
- 3-Isopropylmalate <-> H2O + 2-Isopropylmaleate in the cytosol. 3-Isopropylmalate hydro-lyase (EC 4.2.1.33), encoded by BEH_RS20710 or BEH_RS20715 or (BEH_RS20715 and BEH_RS20710). KEGG R04001.
- 2-Aceto-2-hydroxybutanoate <-> (R)-3-Hydroxy-3-methyl-2-oxopentanoate in the cytosol. (S)-2-Aceto-2-hydroxybutanoate:NADP+ oxidoreductase (isomerizing) (EC 1.1.1.86, 5.4.99.3), encoded by BEH_RS20730. KEGG R05069.
- NADP + 2,3-Dihydroxy-3-methylvalerate <-> NADPH + H+ + (R)-3-Hydroxy-3-methyl-2-oxopentanoate in the cytosol. (R)-2,3-Dihydroxy-3-methylpentanoate:NADP+ oxidoreductase (isomerizing) (EC 1.1.1.86), encoded by BEH_RS20730. KEGG R05068.
- NAD + 3-Isopropylmalate <-> NADH + H+ + 2-isopropyl-3-oxosuccinate in the cytosol. 3-Isopropylmalate:NAD+ oxidoreductase (EC 1.1.1.85), encoded by BEH_RS20720 and BEH_RS13130. KEGG R04426.
- H2O + NAD + L-Isoleucine <-> NADH + NH3 + H+ + 3MOP in the cytosol. L-Isoleucine:NAD+ oxidoreductase(deaminating) (EC 1.4.1.9), encoded by BEH_RS19415 and BEH_RS00945. KEGG R02196.
- 2,3-Dihydroxy-3-methylvalerate -> H2O + 3MOP in the cytosol. (R)-2,3-Dihydroxy-3-methylpentanoate hydro-lyase (EC 4.2.1.9), encoded by BEH_RS06100. KEGG R05070.
- NADP + 2,3-Dihydroxy-isovalerate <-> NADPH + H+ + 2-Oxo-3-hydroxyisovalerate in the cytosol. (R)-2,3-Dihydroxy-3-methylbutanoate:NADP+ oxidoreductase (isomerizing) (EC 1.1.1.86), encoded by BEH_RS20730. KEGG R04440.